OtherAsp_10_50_loc (panAsp-GEM): Tryptophan metabolism
Organism: Aspergillus
14 reactions and 10 genes.

1. L-tryptophan decarboxy-lyase, EC 4.1.1.28, 4.1.1.105
   L-Tryptophan <-> CO2 + Tryptamine  (cytoplasm)
   Genes: cluster_10201
   Note: Included by getKEGGModelForOrganism (using HMMs)

2. Tryptamine:oxygen oxidoreductase(deaminating), EC 1.4.3.4, 1.4.3.22
   H2O + Oxygen + Tryptamine <-> Ammonia + Hydrogen peroxide + Indole-3-acetaldehyde  (cytoplasm)
   Genes: cluster_3556
   Note: Included by getKEGGModelForOrganism (using HMMs)

3. L-tryptophan decarboxy-lyase, EC 4.1.1.28, 4.1.1.105
   L-Tryptophan <-> CO2 + Tryptamine  (cytoplasm)
   Genes: cluster_11478
   Note: Included by getKEGGModelForOrganism (using HMMs)

4. N-Formylanthranilate amidohydrolase, EC 3.5.1.9
   H2O + Formylanthranilate <-> Formate + Anthranilate  (cytoplasm)
   Genes: cluster_12734
   Note: Included by getKEGGModelForOrganism (using HMMs)

5. N-Formyl-L-kynurenine amidohydrolase, EC 3.5.1.9
   H2O + L-Formylkynurenine <-> Formate + L-Kynurenine  (cytoplasm)
   Genes: cluster_12734
   Note: Included by getKEGGModelForOrganism (using HMMs)

6. Aryl-formylamine amidohydrolase, EC 3.5.1.9
   H2O + 5-Hydroxy-N-formylkynurenine <-> Formate + 5-Hydroxykynurenine  (cytoplasm)
   Genes: cluster_12734
   Note: Included by getKEGGModelForOrganism (using HMMs)

7. 3-Indoleacetonitrile aminohydrolase, EC 3.5.5.1
   2 H2O + 3-Indoleacetonitrile <-> Ammonia + Indole-3-acetate  (cytoplasm)
   Genes: cluster_11799
   Note: Included by getKEGGModelForOrganism (using HMMs)

8. Indole-3-acetamide amidohydrolase, EC 3.5.1.4, 3.5.1.-
   H2O + (Indol-3-yl)acetamide <-> Ammonia + Indole-3-acetate  (cytoplasm)
   Genes: cluster_16113
   Note: Included by getKEGGModelForOrganism (using HMMs)

9. 3-Indoleacetonitrile aminohydrolase, EC 3.5.5.1
   2 H2O + 3-Indoleacetonitrile <-> Ammonia + Indole-3-acetate  (cytoplasm)
   Genes: cluster_13507
   Note: Included by getKEGGModelForOrganism (using HMMs)

10. melatonin,NADPH---hemoprotein reductase:oxygen oxidoreductase, EC 1.14.14.1
   Oxygen + Melatonin + [Reduced NADPH---hemoprotein reductase] -> H2O + [Oxidized NADPH---hemoprotein reductase] + 6-Hydroxymelatonin  (cytoplasm)
   Genes: cluster_3455
   Note: Included by getKEGGModelForOrganism (using HMMs)

11. 5-hydroxyindoleacetaldehyde:oxygen oxidoreductase, EC 1.2.3.1
   H2O + Oxygen + 5-Hydroxyindoleacetaldehyde <-> Hydrogen peroxide + 5-Hydroxyindoleacetate  (cytoplasm)
   Genes: cluster_1078
   Note: Included by getKEGGModelForOrganism (using HMMs)

12. rxn02467, EC 2.6.1.7, 2.6.1.63
   4-(2-Aminophenyl)-2,4-dioxobutanoate <-> H2O + 4-Hydroxy-2-quinolinecarboxylic acid  (cytoplasm)
   Note: Included by getKEGGModelForOrganism (using HMMs). Spontaneous reaction

13. rxn02780, EC 2.6.1.7, 2.6.1.63
   4-(2-Amino-3-hydroxyphenyl)-2,4-dioxobutanoate -> H2O + Xanthurenic acid  (cytoplasm)
   Note: Included by getKEGGModelForOrganism (using HMMs). Spontaneous reaction

14. 2-oxoadipate dehydrogenase complex, EC 1.2.4.2, 1.8.1.4, 2.3.1.61
   NAD+ + CoA + 2-Oxoadipate <-> NADH + CO2 + H+ + Glutaryl-CoA  (mitochondrion)
   Genes: cluster_8393
   Note: Included by getKEGGModelForOrganism (using HMMs)

Genes: cluster_10201, cluster_12734, cluster_3556, cluster_11799, cluster_16113, cluster_3455, cluster_1078, cluster_11478, cluster_13507, cluster_8393